Lactobacillus plantarum strain MHO2.5 (Tjmoutinho/Lactobacillus): genome-scale metabolic model of Lactiplantibacillus plantarum
File 1590.337.xml in the GitHub repository Tjmoutinho/Lactobacillus.

The model has 1134 reactions, 1167 metabolites and 676 genes. Metabolites by compartment: cytosol 1067, extracellular 100.
The model file names no subsystems; reactions are grouped by the subsystem or pathway that their identifiers have in BiGG, VMH, KEGG or MetaCyc, so a group may be only a fragment of its pathway.

Subsystems (reactions, genes):
- Reactions with no subsystem: 291, 249
- Transport: 110, 123
- Exchange and demand reactions: 101, 0
- Purine metabolism: 49, 41
- Pyrimidine metabolism: 42, 39
- Glycolysis / Gluconeogenesis: 22, 43
- Arginine and proline metabolism: 21, 17
- Glycine, serine and threonine metabolism: 21, 31
- Cysteine and methionine metabolism: 18, 18
- Fatty acid biosynthesis: 18, 5
- Porphyrin and chlorophyll metabolism: 17, 4
- Amino sugar and nucleotide sugar metabolism: 16, 19
- Phenylalanine, tyrosine and tryptophan biosynthesis: 16, 15
- Galactose metabolism: 15, 20
- Histidine metabolism: 15, 15
- Alanine, aspartate and glutamate metabolism: 14, 20
- Pentose phosphate pathway: 14, 19
- Pentose and glucuronate interconversions: 13, 18
- Starch and sucrose metabolism: 11, 17
- Pantothenate and CoA biosynthesis: 11, 8
- One carbon pool by folate: 11, 7
- Folate biosynthesis: 10, 9
- Glycerophospholipid metabolism: 10, 11
- Terpenoid backbone biosynthesis: 9, 13
- Pyruvate metabolism: 9, 18
- Fructose and mannose metabolism: 9, 12
- Glyoxylate and dicarboxylate metabolism: 9, 9
- Propanoate metabolism: 8, 13
- Riboflavin metabolism: 8, 6
- Thiamine metabolism: 8, 7
- Nicotinate and nicotinamide metabolism: 8, 9
- Peptidoglycan biosynthesis: 7, 5
- Lysine biosynthesis: 7, 4
- Vitamin B6 metabolism: 7, 4
- Naphthalene degradation: 7, 7
- Ubiquinone and other terpenoid-quinone biosynthesis: 7, 8
- Primary bile acid biosynthesis: 6, 5
- Anthocyanin biosynthesis: 6, 1
- Glutathione metabolism: 5, 5
- Sphingolipid metabolism: 5, 4
- beta-Alanine metabolism: 4, 4
- Atrazine degradation: 4, 3
- Geraniol degradation: 4, 2
- Retinol metabolism: 4, 7
- Carbon fixation in photosynthetic organisms: 4, 6
- Glycerolipid metabolism: 4, 10
- Methane metabolism: 3, 5
- Phenylalanine metabolism: 3, 5
- Phosphonate and phosphinate metabolism: 3, 3
- Taurine and hypotaurine metabolism: 3, 5
- Steroid biosynthesis: 3, 1
- Lysine degradation: 3, 2
- Aminobenzoate degradation: 3, 2
- Valine, leucine and isoleucine degradation: 3, 1
- Ascorbate and aldarate metabolism: 3, 2
- superpathway of chorismate metabolism: 3, 3
- Streptomycin biosynthesis: 3, 4
- Drug metabolism - cytochrome P450: 3, 6
- Tryptophan metabolism: 3, 2
- D-Glutamine and D-glutamate metabolism: 3, 3
- Limonene and pinene degradation: 2, 1
- Inositol phosphate metabolism: 2, 1
- Arachidonic acid metabolism: 2, 1
- Ether lipid metabolism: 2, 1
- Polycyclic aromatic hydrocarbon degradation: 2, 1
- Chloroalkane and chloroalkene degradation: 2, 6
- Fatty Acid Degradation: 2, 6
- D-Alanine metabolism: 2, 2
- Carotenoid biosynthesis: 2, 2
- Glycosphingolipid biosynthesis - ganglio series: 2, 2
- Benzoate degradation: 2, 2
- Zeatin biosynthesis: 2, 1
- Drug metabolism - other enzymes: 2, 2
- Tyrosine metabolism: 2, 11
- Biosynthesis of siderophore group nonribosomal peptides: 1, 1
- S-adenosyl-L-methionine cycle I: 1, 1
- superpathway of purines degradation in plants: 1, 1
- homospermidine biosynthesis: 1, 1
- (aminomethyl)phosphonate degradation: 1, 1
- Tropane, piperidine and pyridine alkaloid biosynthesis: 1, 1
- 2-deoxy-D-glucose 6-phosphate degradation: 1, 1
- pyruvate fermentation to opines: 1, 1
- 2-O-alpha-mannosyl-D-glycerate degradation: 1, 1
- L-proline biosynthesis II (from arginine): 1, 4
- poly(ribitol phosphate) wall teichoic acid biosynthesis I (B. subtilis): 1, 1
- fructan biosynthesis: 1, 2
- glycerol degradation I: 1, 5
- citrate lyase activation: 1, 1
- Clavulanic acid biosynthesis: 1, 2
- Synthesis and degradation of ketone bodies: 1, 1
- Lipoic acid metabolism: 1, 2
- succinoglycan biosynthesis: 1, 1
- Flavone and flavonol biosynthesis: 1, 2
- Butanoate metabolism: 1, 1
- rubber biosynthesis: 1, 1
- Nitrogen metabolism: 1, 1
- sophoraflavanone G biosynthesis: 1, 1
- galactitol degradation: 1, 1
- glycerol degradation V: 1, 4
- heterolactic fermentation: 1, 2
- ATP biosynthesis: 1, 4
- Citrate cycle (TCA cycle): 1, 1
- Lipopolysaccharide biosynthesis: 1, 1
- superpathway of methylglyoxal degradation: 1, 2
- aerobic respiration I (cytochrome c): 1, 1
- dibenzothiophene desulfurization: 1, 4
- lactose degradation II: 1, 1
- Cyanoamino acid metabolism: 1, 1
- ophiobolin F biosynthesis: 1, 3
- Metabolism of xenobiotics by cytochrome P450: 1, 6
- L-methionine salvage from L-homocysteine: 1, 1
- vicianin bioactivation: 1, 2
- L-lysine biosynthesis V: 1, 1
- Sesquiterpenoid and triterpenoid biosynthesis: 1, 1
- Styrene degradation: 1, 1
- C5-Branched dibasic acid metabolism: 1, 1
- sedoheptulose bisphosphate bypass: 1, 3
- pentose phosphate pathway (oxidative branch) I: 1, 1
- superpathway of pentose and pentitol degradation: 1, 1
- superpathway of ergosterol biosynthesis I: 1, 0
- enterobacterial common antigen biosynthesis: 1, 0
- L-leucine degradation I: 1, 0
- L-isoleucine degradation I: 1, 0

Biomass reaction GramPositiveBiomass auto biomass: 41.2914 ATP + 0.00793966 NAD + 0.00793966 NADP + 0.00793966 CoA + 0.00793966 FAD + 0.00793966 Pyridoxal phosphate + 0.00793966 S-Adenosyl-L-methionine + 0.261005 L-Glutamate + 0.00793966 Heme + 0.00793966 Mn2+ + 0.409331 Glycine + 0.00793966 Zn2+ + 0.267561 L-Alanine + 0.0424026 GTP + 0.323695 L-Lysine + 0.148326 L-Aspartate + 0.00793966 GSH + 0.00793966 Sulfate + 0.193398 L-Arginine + 0.0261242 CTP + 0.261005 L-Glutamine + 0.216753 L-Serine + 0.00793966 TPP + 0.00793966 Cu2+ + 0.113498 L-Methionine + 0.0282247 UTP + 0.00793966 Ca2+ + 0.0544956 L-Tryptophan + 0.176189 L-Phenylalanine + 41.257 H+ + 0.11104 L-Tyrosine + 0.056954 L-Cysteine + 0.00793966 Tetrahydrofolate + 0.00793966 Cl- + 0.34746 L-Leucine + 0.0149559 dATP + 0.00793966 Putrescine + 0.0819482 L-Histidine + 0.161028 L-Proline + 0.148326 L-Asparagine + 0.00793966 Co2+ + 0.307716 L-Valine + 0.186842 L-Threonine + 0.00793966 Calomide + 0.00793966 10-Formyltetrahydrofolate + 0.00793966 K+ + 0.00793966 Riboflavin + 0.011919 dGTP + 0.00793966 Mg + 0.00793966 Spermidine + 0.270429 L-Isoleucine + 0.00793966 5-Methyltetrahydrofolate + 0.011919 dCTP + 0.0149559 TTP + 0.00793966 Siroheme + 0.00180606 Bactoprenyl diphosphate + 0.00793966 Fe2+ + 0.00793966 fe3 + 0.00180606 tcam + 0.00793966 ACP + 0.00793966 2-Demethylmenaquinone 8 + 0.00793966 Menaquinone 8 + 0.00858713 phosphatidylethanolamine dioctadecanoyl + 0.00858713 Phosphatidylglycerol dioctadecanoyl + 0.00793966 Ubiquinone-8 + 0.00180606 Peptidoglycan polymer (n subunits) + 0.00180606 glycerol teichoic acid (n=45), linked, unsubstituted + 0.00180606 glycerol teichoic acid (n=45), linked, D-ala substituted + 0.00180606 glycerol teichoic acid (n=45), linked, glucose substituted + 0.00858713 Diisoheptadecanoylphosphatidylethanolamine + 0.00858713 Dianteisoheptadecanoylphosphatidylethanolamine + 0.00858713 Diisoheptadecanoylphosphatidylglycerol + 0.00858713 Dianteisoheptadecanoylphosphatidylglycerol + 0.00180606 Stearoyllipoteichoic acid (n=24), linked, unsubstituted + 0.00180606 Isoheptadecanoyllipoteichoic acid (n=24), linked, unsubstituted + 0.00180606 Anteisoheptadecanoyllipoteichoic acid (n=24), linked, unsubstituted + 0.00180606 Stearoyllipoteichoic acid (n=24), linked, glucose substituted + 0.00180606 Isoheptadecanoyllipoteichoic acid (n=24), linked, glucose substituted + 0.00180606 Anteisoheptadecanoyllipoteichoic acid (n=24), linked, glucose substituted + 0.00180606 Stearoyllipoteichoic acid (n=24), linked, N-acetyl-D-glucosamine + 0.00180606 Isoheptadecanoyllipoteichoic acid (n=24), linked, N-acetyl-D-glucosamine + 0.00180606 Anteisoheptadecanoyllipoteichoic acid (n=24), linked, N-acetyl-D-glucosamine + 0.00180606 Stearoyllipoteichoic acid (n=24), linked, D-alanine substituted + 0.00180606 Isoheptadecanoyllipoteichoic acid (n=24), linked, D-alanine substituted + 0.00180606 Anteisoheptadecanoyllipoteichoic acid (n=24), linked, D-alanine substituted + 0.00858713 Stearoylcardiolipin (B. subtilis) + 0.00858713 Isoheptadecanoylcardiolipin (B. subtilis) + 0.00858713 Anteisoheptadecanoylcardiolipin (B. subtilis) + Protein biosynthesis + DNA replication + RNA transcription => 45.354 H2O + 41.257 ADP + 41.2491 Phosphate + 0.184896 PPi + 0.00793966 Dimethylbenzimidazole + 0.00793966 Cobinamide + Biomass + 0.00793966 apo-ACP + 0.00722423 Peptidoglycan polymer (n-1 subunits)